Fructose and mannose metabolism in an organism or community that the file does not name
Subsystem of SRR9206446.asm1 (Gibbons-Lab/2021_microbiome_course_data), a genome-scale metabolic model of an organism or community that the file does not name. It holds 8 reactions and 12 genes.
The model file names no subsystems; reactions are grouped by the subsystem or pathway that their identifiers have in BiGG, VMH, KEGG or MetaCyc, so a group may be only a fragment of its pathway.

1. A6PAG
   ATP + D-Galactose => ADP + D-Galactose 6-phosphate + H+  (cytosol)
   Genes: k141_110_17

2. A6PAG2
   ATP + Beta D-Galactose => ADP + D-Galactose 6-phosphate + H+  (cytosol)
   Genes: k141_110_17

3. CD6P
   CTP + D-Fructose 6-phosphate => CDP + D-Fructose 1,6-bisphosphate + H+  (cytosol)
   Genes: k141_83_72

4. D Fructose 1 phosphate D glyceraldehyde 3 phosphate lyase (FBA2), EC 4.1.2.13
   D-Fructose 1-phosphate <=> Dihydroxyacetone phosphate + D-Glyceraldehyde  (cytosol)
   Genes: k141_93_26

5. ID6P
   D-Fructose 6-phosphate + ITP => D-Fructose 1,6-bisphosphate + H+ + IDP  (cytosol)
   Genes: k141_83_72

6. Mannose 1 phosphate guanylyltransferase (MAN1PT), EC 2.7.7.13
   GTP + H+ + D-Mannose 1-phosphate => GDP-D-mannose + Diphosphate  (cytosol)
   Genes: k141_122_22 or k141_15_23 or k141_51_23 or k141_85_22 or k141_85_9

7. D sorbitol dehydrogenase  D fructose producing (SBTD_D2), EC 1.1.1.14, 1.1.1.15
   Nicotinamide adenine dinucleotide + D-Sorbitol => D-Fructose + H+ + Nicotinamide adenine dinucleotide - reduced  (cytosol)
   Genes: k141_103_4 or k141_123_142 or k141_38_82 or k141_62_6

8. UTP:D-fructose-6-phosphate 1-phosphotransferase EC:2.7.1.11 (r0191)
   D-Fructose 6-phosphate + UTP => D-Fructose 1,6-bisphosphate + H+ + UDP  (cytosol)
   Genes: k141_83_72

Genes: k141_110_17, k141_83_72, k141_93_26, k141_122_22, k141_15_23, k141_51_23, k141_85_22, k141_85_9, k141_103_4, k141_123_142, k141_38_82, k141_62_6